One subsystem of Prevotella copri CB7, DSM 18205 (cgj-tang/MAMBO_MCMC_run), a genome-scale metabolic model of Segatella copri DSM 18205: 6 reactions and 14 genes.
The model file names no subsystems; reactions are grouped by the subsystem or pathway that their identifiers have in BiGG, VMH, KEGG or MetaCyc, so a group may be only a fragment of its pathway.

1. 1,4-beta-D-Glucan glucohydrolase, EC 3.2.1.21
   cellobiose + H2O → 2 D-glucose  (cytosol)
   Genes: 0000000.0.peg.1675 [g196] or 0000000.0.peg.1855 [g197] or (0000000.0.peg.1985 [g198] and 0000000.0.peg.4601 [g199]) or (0000000.0.peg.2299 [g200] and 0000000.0.peg.3901 [g201]) or 0000000.0.peg.298 [g202] or 0000000.0.peg.4027 [g203] or 0000000.0.peg.4328 [g204] or 0000000.0.peg.5161 [g205]

2. beta-glucosidase (methyl-alpha-D-glucoside), EC 3.2.1.21
   H2O + alpha-Methyl-D-glucoside ⇌ D-glucose + methanol  (cytosol)
   Genes: 0000000.0.peg.1675 [g196] or 0000000.0.peg.1855 [g197] or (0000000.0.peg.1985 [g198] and 0000000.0.peg.4601 [g199]) or (0000000.0.peg.2299 [g200] and 0000000.0.peg.3901 [g201]) or 0000000.0.peg.298 [g202] or 0000000.0.peg.4027 [g203] or 0000000.0.peg.4328 [g204] or 0000000.0.peg.5161 [g205]

3. beta-glucosidase, EC 3.2.1.21
   H2O + beta-Methylglucoside ⇌ D-glucose + methanol  (cytosol)
   Genes: 0000000.0.peg.1675 [g196] or 0000000.0.peg.1855 [g197] or (0000000.0.peg.1985 [g198] and 0000000.0.peg.4601 [g199]) or (0000000.0.peg.2299 [g200] and 0000000.0.peg.3901 [g201]) or 0000000.0.peg.298 [g202] or 0000000.0.peg.4027 [g203] or 0000000.0.peg.4328 [g204] or 0000000.0.peg.5161 [g205]

4. 1,4-beta-D-Glucan glucohydrolase, reversible, EC 3.2.1.21
   cellobiose + H2O ⇌ 2 beta D-glucose  (cytosol)
   Genes: 0000000.0.peg.1675 [g196] or 0000000.0.peg.1855 [g197] or 0000000.0.peg.1857 [g206] or (0000000.0.peg.1985 [g198] and 0000000.0.peg.4601 [g199] and 0000000.0.peg.4603 [g207]) or (0000000.0.peg.2299 [g200] and 0000000.0.peg.3901 [g201]) or 0000000.0.peg.298 [g202] or 0000000.0.peg.4027 [g203] or 0000000.0.peg.4328 [g204] or 0000000.0.peg.5161 [g205]

5. Glycogen phosphorylase, EC 2.4.1.1
   Glycogen + H+ + phosphate ⇌ D-Glucose 1-phosphate + glycogen(n-1)  (cytosol)
   Genes: 0000000.0.peg.1672 [g438] and 0000000.0.peg.5450 [g439]

6. alpha-glucosidase, EC 3.2.1.20
   H2O + Maltose → 2 D-glucose  (cytosol)

Genes: 0000000.0.peg.1675, 0000000.0.peg.1855, 0000000.0.peg.1985, 0000000.0.peg.4601, 0000000.0.peg.2299, 0000000.0.peg.3901, 0000000.0.peg.298, 0000000.0.peg.4027, 0000000.0.peg.4328, 0000000.0.peg.5161, 0000000.0.peg.1857, 0000000.0.peg.4603, 0000000.0.peg.1672, 0000000.0.peg.5450

Subsystem: Starch and sucrose metabolism